# Nitrotoluene degradation - Salmonella enterica subsp. enterica serovar Typhimurium 138736
KEGG pathway seni00633
Organism: Salmonella enterica subsp. enterica serovar Typhimurium 138736 (Prokaryotes > Bacteria > Enterobacteria > Salmonella)
Projected from a reference pathway through KEGG orthologs, so not all of it need apply to this organism.
Class: Metabolism > Xenobiotics biodegradation and metabolism

Reactions
  Trinitrotoluene => 4-Hydroxylamino-2,6-dinitrotoluene. Trinitrotoluene + 2 NADPH + 2 H+ <=> 4-Hydroxylamino-2,6-dinitrotoluene + 2 NADP+ + H2O (R08014, EC 1.-.-.-). Catalysed by nitroreductase: CY43_04680; nitroreductase / dihydropteridine reductase: CY43_03175; N-ethylmaleimide reductase: CY43_07310.
  2,4-Diamino-6-nitrotoluene <=> 2,4-Diamino-6-hydroxylaminotoluene (R08034, EC 1.12.99.6). Catalysed by hydrogenase large subunit: CY43_07830, CY43_09130, CY43_16405; hydrogenase small subunit: CY43_07835, CY43_09125, CY43_16420.
  Trinitrotoluene => 4-Hydroxylamino-2,6-dinitrotoluene. Trinitrotoluene + 2 NADH + 2 H+ <=> 4-Hydroxylamino-2,6-dinitrotoluene + 2 NAD+ + H2O (R08017, EC 1.-.-.-). Catalysed by nitroreductase: CY43_04680; nitroreductase / dihydropteridine reductase: CY43_03175; N-ethylmaleimide reductase: CY43_07310.
  Trinitrotoluene => 2-Hydroxylamino-4,6-dinitrotoluene. Trinitrotoluene + 2 NADH + 2 H+ <=> 2-Hydroxylamino-4,6-dinitrotoluene + 2 NAD+ + H2O (R08042, EC 1.-.-.-). Catalysed by nitroreductase: CY43_04680; nitroreductase / dihydropteridine reductase: CY43_03175; N-ethylmaleimide reductase: CY43_07310.
